Organism: Saccharomyces cerevisiae S288C
Source: YMDB

Reactions of these enzymes among the pathway's metabolites
1. CDP-DG(16:0/16:0) + Glycerol 3-phosphate => PGP(16:0/16:0) + hydron + Cytidine monophosphate; enzyme: CDP-diacylglycerol--glycerol-3-phosphate 3-phosphatidyltransferase (PGS1)
2. PGP(16:0/16:0) + water => phosphate + PG(16:0/16:0); enzyme: Phosphatidylglycerophosphatase GEP4, mitochondrial (GEP4)
3. PG(16:0/16:0) + CDP-DG(16:0/16:0) => Cytidine monophosphate + Hydrogen Ion + CL(14:1(9Z)/14:1(9Z)/22:0/22:1(11Z)); enzyme: Cardiolipin synthase (CRD1)
4. CL(14:1(9Z)/14:1(9Z)/22:0/22:1(11Z)) => 1-MLCL(0:0/16:0/16:0/16:0); enzyme: Cld1p (N1P9W4)
5. PA(14:1(9Z)/14:1(9Z)) + Hydrogen Ion + Cytidine triphosphate => Pyrophosphate + CDP-DG(14:1(9Z)/14:1(9Z)); enzyme: Phosphatidate cytidylyltransferase (CDS1), Phosphatidate cytidylyltransferase, mitochondrial (TAM41)
6. CDP-DG(14:1(9Z)/14:1(9Z)) + Glycerol 3-phosphate => PGP(16:0/16:0) + Hydrogen Ion + Cytidine monophosphate; enzyme: CDP-diacylglycerol--glycerol-3-phosphate 3-phosphatidyltransferase (PGS1)
7. 2-MLCL(16:0/16:0/16:0/0:0) => CL(14:1(9Z)/14:1(9Z)/22:0/22:1(11Z)); enzyme: Taz1p (N1NWI7)

Proteins
Probable 1-acyl-sn-glycerol-3-phosphate acyltransferase (SLC1, YDL052C, P33333); Glycerol-3-phosphate O-acyltransferase 1 (GPT1, YBL011W, P32784); Glycerol-3-phosphate O-acyltransferase 2 (GPT2, YKR067W, P36148); Lysophospholipid acyltransferase (ALE1, YOR175C, Q08548); CDP-diacylglycerol--glycerol-3-phosphate 3-phosphatidyltransferase (PGS1, YCL004W, P25578); Phosphatidate cytidylyltransferase (CDS1, YBR029C, P38221); Cardiolipin synthase (CRD1, YDL142C, Q07560); Lipase 5 (TGL5, YOR081C, Q12043); Lipase 4 (TGL4, YKR089C, P36165); Phosphatidylglycerophosphatase GEP4, mitochondrial (GEP4, YHR100C, P38812); Taz1p (N1NWI7); Cld1p (N1P9W4); Mitochondrial distribution and morphology protein 35 (MDM35, YKL053C-A, O60200); Mitochondrial distribution and morphology protein 10 (MDM10, YAL010C, P18409); Maintenance of mitochondrial morphology protein 1 (MMM1, YLL006W, P41800); Mitochondrial distribution and morphology protein 34 (MDM34, YGL219C, P53083); Phosphatidate cytidylyltransferase, mitochondrial (TAM41, YGR046W, P53230); Protein UPS1, mitochondrial (UPS1, YLR193C, Q05776); Lysophosphatidic acid:oleoyl-CoA acyltransferase 1 (LOA1, YPR139C, Q06508); Mitochondrial distribution and morphology protein 12 (MDM12, YOL009C, Q92328)

Metabolites
Coenzyme A; Glycerol 3-phosphate; Pyrophosphate; LPA(16:0/0:0); Cytidine triphosphate; Palmityl-CoA; Dihydroxyacetone phosphate; Cytidine monophosphate; NADPH; NADP; hexadec-2-enoyl-CoA; palmitoyl-CoA; hydron; water; phosphate; PA(16:0/16:1(9Z)); CL(14:1(9Z)/14:1(9Z)/22:0/22:1(11Z)); 1-MLCL(0:0/16:0/16:0/16:0); 2-MLCL(16:0/16:0/16:0/0:0); CDP-DG(14:1(9Z)/14:1(9Z)); CDP-DG(16:0/16:0); PA(14:1(9Z)/14:1(9Z)); PGP(16:0/16:0); PG(16:0/16:0); Glycerone phosphate

Pathway: Cardiolipin Biosynthesis CL(14:1(9Z)/14:1(9Z)/22:0/22:1(11Z)) (PW010703)